Transport in an organism or community that the file does not name
Subsystem of ModelinRefCondition_dgdg181_9_c (bgoli/cbmpy-dev), a genome-scale metabolic model of an organism or community that the file does not name. It holds 35 reactions.
The model file names no subsystems; reactions are grouped by the subsystem or pathway that their identifiers have in BiGG, VMH, KEGG or MetaCyc, so a group may be only a fragment of its pathway.

1. ETOHtpp
   Ethanol [periplasm] ⇌ Ethanol [cytosol]

2. D-fructose transport in via proton symport (periplasm) (FRUt3)
   H+ [periplasm] + D-Fructose [periplasm] → H+ [cytosol] + D-Fructose [cytosol]

3. sucrose ABC transporter (periplasm) (SUCRabcpp_syn)
   ATP [cytosol] + H2O [cytosol] + Sucrose [periplasm] → ADP [cytosol] + H+ [cytosol] + Phosphate [cytosol] + Sucrose [cytosol]

4. pyruvate transport via diffusion (periplasm to cytosol) (PYRtpp)
   H+ [periplasm] + Pyruvate [periplasm] ⇌ H+ [cytosol] + Pyruvate [cytosol]

5. spermidine transport in via proton symport (SPMDt2pp)
   H+ [periplasm] + Spermidine [periplasm] → H+ [cytosol] + Spermidine [cytosol]

6. alpha-ketoglutarate transport via diffusion (periplasm to cytosol) (AKGtpp)
   H+ [periplasm] + 2-Oxoglutarate [periplasm] ⇌ H+ [cytosol] + 2-Oxoglutarate [cytosol]

7. Cobalt (Co+2) ABC transporter (periplasm) (COBALT2abcpp_syn)
   ATP [cytosol] + H2O [cytosol] + Co2+ [periplasm] → ADP [cytosol] + H+ [cytosol] + Phosphate [cytosol] + Co2+ [cytosol]

8. ARGDH
   H2O [cytosol] + L-Arginine [cytosol] + FAD [cytosol] → Ammonium [cytosol] + 5-Guanidino-2-oxopentanoate [cytosol] + FADH2 [extracellular space]

9. Photon transport ext (PHOtex)
   Photon [extracellular space] ⇌ Photon [periplasm]

10. Photon transport pp (PHOtpp)
   Photon [periplasm] ⇌ Photon [cytosol]

11. Copper (Cu+2) ABC transporter (periplasm) (CU2abcpp_syn)
   ATP [cytosol] + H2O [cytosol] + Cu2+ [periplasm] → ADP [cytosol] + H+ [cytosol] + Phosphate [cytosol] + Cu2+ [cytosol]

12. Copper (Cu+2) ABC transporter (periplasm) (CU2abcu_syn), EC 3.6.3, 3.6.3.4
   ATP [cytosol] + H2O [cytosol] + Cu2+ [cytosol] → ADP [cytosol] + H+ [cytosol] + Phosphate [cytosol] + Cu2+ [thylakoid lumen]

13. Active co2 transporter facilitator (tilacoide) (NDH1_3u)
   3 H+ [cytosol] + H2O [cytosol] + NADPH [cytosol] + Plastoquinone [thylakoid lumen] + CO2 [periplasm] → NADP+ [cytosol] + Bicarbonate [cytosol] + 3 H+ [thylakoid lumen] + Plastoquinol [thylakoid lumen]

14. succinate transport via diffusion (periplasm to cytosol) (SUCCtpp)
   H+ [periplasm] + Succinate [periplasm] ⇌ H+ [cytosol] + Succinate [cytosol]

15. SUCD2pp
   Plastoquinone [periplasm] + FADH2 [extracellular space] → Plastoquinol [periplasm] + FAD [cytosol]

16. glycine transport via ABC system (GLYabcpp)
   ATP [cytosol] + H2O [cytosol] + Glycine [periplasm] → ADP [cytosol] + H+ [cytosol] + Phosphate [cytosol] + Glycine [cytosol]

17. Glucosylglycerol transport via diffusion (extracellular to periplasm) (GLCGLYCtex)
   2-(beta-D-Glucosyl)-sn-glycerol [extracellular space] ⇌ 2-(beta-D-Glucosyl)-sn-glycerol [periplasm]

18. Glucosylglycerol ABC transporter (periplasm) (GLCGLYCabcpp_syn)
   ATP [cytosol] + H2O [cytosol] + 2-(beta-D-Glucosyl)-sn-glycerol [periplasm] → ADP [cytosol] + H+ [cytosol] + Phosphate [cytosol] + 2-(beta-D-Glucosyl)-sn-glycerol [cytosol]

19. pyruvate transport via diffusion (periplasm to cytosol) (CITtpp)
   H+ [periplasm] + Citrate [periplasm] ⇌ H+ [cytosol] + Citrate [cytosol]

20. SUCD2u
   Plastoquinone [thylakoid lumen] + FADH2 [extracellular space] → Plastoquinol [thylakoid lumen] + FAD [cytosol]

21. Ni (Ni+2) transport via diffusion (extracellular to periplasm) (Ni2tex)
   nickel [extracellular space] ⇌ nickel [periplasm]

22. Nickle (Ni+2) ABC transporter (periplasm) (NI2abcpp_syn)
   ATP [cytosol] + H2O [cytosol] + nickel [periplasm] → ADP [cytosol] + H+ [cytosol] + Phosphate [cytosol] + nickel [cytosol]

23. L-serine transport via ABC system (periplasm) (SERabcpp)
   ATP [cytosol] + H2O [cytosol] + L-Serine [periplasm] → ADP [cytosol] + H+ [cytosol] + Phosphate [cytosol] + L-Serine [cytosol]

24. NDH2_pp
   H+ [cytosol] + NADH [cytosol] + Plastoquinone [periplasm] → NAD+ [cytosol] + Plastoquinol [periplasm]

25. Malate transport via diffusion (periplasm to cytosol) (MALtpp)
   H+ [periplasm] + L-Malate [periplasm] ⇌ H+ [cytosol] + L-Malate [cytosol]

26. Potasium transport via diffusion (extracellular to periplasm) (Kex)
   potassium [extracellular space] ⇌ potassium [periplasm]

27. Potasium ireversible transport (periplasm) (Ktpp)
   H+ [periplasm] + potassium [periplasm] → H+ [cytosol] + potassium [cytosol]

28. TRAP system glutamate simport (periplasm) (GLUttrappp)
   H+ [periplasm] + L-Glutamate [periplasm] → H+ [cytosol] + L-Glutamate [cytosol]

29. fumarate transport via diffusion (periplasm to cytosol) (FUMtpp)
   H+ [periplasm] + Fumarate [periplasm] ⇌ H+ [cytosol] + Fumarate [cytosol]

30. Active co2 transporter facilitator (periplasm) (NDH1_4pp)
   3 H+ [cytosol] + H2O [cytosol] + NADPH [cytosol] + Plastoquinone [periplasm] + CO2 [periplasm] → NADP+ [cytosol] + Bicarbonate [cytosol] + 3 H+ [periplasm] + Plastoquinol [periplasm]

31. O2 transport (diffusion), pp (O2tc)
   O2 [periplasm] ⇌ O2 [cytosol]

32. BiomassPept
   Peptidoglycan subunit of Synechocystis sp. PCC8603 [periplasm] + 0.83 ATP [cytosol] + 0.83 H2O [cytosol] → 0.83 ADP [cytosol] + 0.83 Phosphate [cytosol] + 0.83 H+ [cytosol] + Biomass Peptidoglycan [periplasm]

33. 23DBtex
   butane-2,3-diol [extracellular space] ⇌ butane-2,3-diol [periplasm]

34. 23DBtpp
   butane-2,3-diol [periplasm] ⇌ butane-2,3-diol [cytosol]

35. iron (III) transport via ABC system (FE3abc), EC 3.6.3.30
   ATP [cytosol] + H2O [cytosol] + Fe3+ [periplasm] → ADP [cytosol] + H+ [cytosol] + Phosphate [cytosol] + Fe3+ [cytosol]